One carbon pool by folate in Mycoplasmoides pneumoniae
Subsystem of 2104.464 (emmamglass/PATHGENN), a genome-scale metabolic model of Mycoplasmoides pneumoniae. It holds 10 reactions and 6 genes.
The model file names no subsystems; reactions are grouped by the subsystem or pathway that their identifiers have in BiGG, VMH, KEGG or MetaCyc, so a group may be only a fragment of its pathway.
Identifiers like mpn:MPN017 are KEGG genes, often of other species, which seem to stand in for this genome's matching genes.

- 10-Formyltetrahydrofolate + H+ <=> 5-10-Methenyltetrahydrofolate + H2O in the cytosol. Methenyltetrahydrofolate Cyclohydrolase (EC 3.5.4.9), encoded by mpn:MPN017.
- NADPH + 5-10-Methenyltetrahydrofolate <=> 5-10-Methylenetetrahydrofolate + NADP in the cytosol. Methylenetetrahydrofolate Dehydrogenase (Nadp+) (EC 1.5.1.5), encoded by mpn:MPN017.
- L-Methionyl-tRNA + 10-Formyltetrahydrofolate <=> N-Formylmethionyl-tRNA + H+ + Tetrahydrofolate in the cytosol. 10-Formyltetrahydrofolate:L-methionyl-tRNA N-formyltransferase (EC 2.1.2.9), encoded by thef:E1B22_08265 or mpn:MPN543.
- Folate + 2 NADPH + 2 H+ <=> Tetrahydrofolate + 2 NADP in the cytosol. 5,6,7,8-Tetrahydrofolate:Nadp+ Oxidoreductase (EC 1.5.1.3), encoded by miw:EER00_00670 or mpn:MPN321.
- NADP + Tetrahydrofolate <=> NADPH + H+ + Dihydrofolate in the cytosol. 5,6,7,8-tetrahydrofolate:NADP+ oxidoreductase (EC 1.5.1.3), encoded by miw:EER00_00670 or mpn:MPN321.
- Dihydrofolate + NAD <=> NADH + H+ + Folate in the cytosol. Dihydrofolate:NAD+ oxidoreductase (EC 1.5.1.3), encoded by miw:EER00_00670 or mpn:MPN321.
- 2 NAD + Tetrahydrofolate <=> 2 NADH + 2 H+ + Folate in the cytosol. 5,6,7,8-Tetrahydrofolate:NAD+ oxidoreductase (EC 1.5.1.3), encoded by miw:EER00_00670 or mpn:MPN321.
- NADP + Dihydrofolate <=> NADPH + H+ + Folate in the cytosol. Dihydrofolate:NADP+ oxidoreductase (EC 1.5.1.3), encoded by miw:EER00_00670 or mpn:MPN321.
- NADH + H+ + Dihydrofolate <=> NAD + Tetrahydrofolate in the cytosol. 5,6,7,8-Tetrahydrofolate:NAD+ oxidoreductase (EC 1.5.1.3), encoded by miw:EER00_00670 or mpn:MPN321.
- 5-Formyltetrahydrofolate + ATP => ADP + Phosphate + 5-10-Methenyltetrahydrofolate in the cytosol. 5-Formyltetrahydrofolate Cyclo-Ligase (EC 6.3.3.2), encoded by mpn:MPN348.

Genes: mpn:MPN017, miw:EER00_00670, mpn:MPN321, thef:E1B22_08265, mpn:MPN543, mpn:MPN348